One subsystem of Path2Models BMID000000140901, a genome-scale metabolic model of Nitrosococcus oceani (strain ATCC 19707 / NCIMB 11848): 12 reactions and 30 genes.
The model assigns no subsystems; reactions are grouped by the KEGG pathway of their KEGG reaction, so a group may be only a fragment of its pathway. Arrows are two-way because the pipeline did not curate directions.

1. 1-(5-phospho-D-ribosyl)-ATP:diphosphate phospho-alpha-D-ribosyl-transferase, EC 2.4.2.17
   ATP + 5-phosphoribosyl diphosphate <=> diphosphate(3-) + 1-(5-phospho-D-ribosyl)-ATP  (intracellular)
   Genes: Noc_2586 or Noc_2779 or MetaCyc_GCI3_2827_MONOMER

2. Phosphoribosyl-ATP pyrophosphohydrolase, EC 3.6.1.31
   H(+) + diphosphate(3-) + 1-(5-phosphoribosyl)-5'-AMP <=> 1-(5-phospho-D-ribosyl)-ATP + H2O  (intracellular)
   Genes: Noc_3056 or MetaCyc_GCI3_3109_MONOMER

3. 5-Amino-2-oxopentanoate:2-oxoglutarate aminotransferase, EC 2.6.1.9
   3-(imidazol-4-yl)-2-oxopropyl phosphate(2-) + L-glutamate <=> L-histidinol phosphate(1-) + 2-oxoglutarate  (intracellular)
   Genes: Noc_0175 or Noc_2777 or MetaCyc_GCI3_177_MONOMER or MetaCyc_GCI3_2825_MONOMER

4. L-Histidinol-phosphate phosphohydrolase, EC 3.1.3.15
   L-histidinol(1+) + phosphate <=> L-histidinol phosphate(1-) + H2O  (intracellular)
   Genes: MetaCyc_GCI3_378_MONOMER

5. D-erythro-1-(Imidazol-4-yl)glycerol 3-phosphate hydro-lyase, EC 4.2.1.19
   3-(imidazol-4-yl)-2-oxopropyl phosphate(2-) + H2O <=> D-erythro-1-(imidazol-4-yl)glycerol 3-phosphate(2-)  (intracellular)
   Genes: Noc_3051 or MetaCyc_GCI3_3104_MONOMER

6. R04558, EC 2.4.2.-, 4.1.3.-
   H(+) + D-erythro-1-(imidazol-4-yl)glycerol 3-phosphate(2-) + 5-amino-1-(5-phospho-D-ribosyl)imidazole-4-carboxamide(2-) + L-glutamate <=> 5-[(5-phospho-1-deoxy-D-ribulos-1-ylimino)methylamino]-1-(5-phospho-D-ribosyl)imidazole-4-carboxamide + L-glutamine zwitterion  (intracellular)
   Genes: Noc_3054 or Noc_3052 or MetaCyc_GCI3_3107_MONOMER

7. N-(5'-Phospho-D-ribosylformimino)-5-amino-1- (5''-phospho-D-ribosyl)-4-imidazolecarboxamide ketol-isomerase, EC 5.3.1.16
   1-(5-phospho-D-ribosyl)-5-[(5-phospho-D-ribosylamino)methylideneamino]imidazole-4-carboxamide(4-) <=> 5-[(5-phospho-1-deoxy-D-ribulos-1-ylimino)methylamino]-1-(5-phospho-D-ribosyl)imidazole-4-carboxamide  (intracellular)
   Genes: Noc_0258 or Noc_3053 or MetaCyc_GCI3_262_MONOMER or MetaCyc_GCI3_3106_MONOMER or MetaCyc_GCI3_3107_MONOMER

8. 1-(5-phospho-D-ribosyl)-AMP 1,6-hydrolase, EC 3.5.4.19
   1-(5-phospho-D-ribosyl)-5-[(5-phospho-D-ribosylamino)methylideneamino]imidazole-4-carboxamide(4-) <=> 1-(5-phosphoribosyl)-5'-AMP + H2O  (intracellular)
   Genes: Noc_3055 or MetaCyc_GCI3_3108_MONOMER

9. L-histidine carboxy-lyase (histamine-forming), EC 4.1.1.22, 4.1.1.28
   H(+) + L-histidine zwitterion <=> CO(2) + histaminium  (intracellular)
   Genes: Noc_2983

10. Imidazole acetaldehyde:NAD+ oxidoreductase, EC 1.2.1.3
   2 H(+) + NADH(2-) + imidazole-4-acetate <=> imidazole-4-acetaldehyde + H2O + NAD(+)  (intracellular)
   Genes: Noc_1710 or Noc_2605 or Noc_2916 or MetaCyc_GCI3_1737_MONOMER or MetaCyc_GCI3_2652_MONOMER or MetaCyc_GCI3_2967_MONOMER

11. L-histidinal:NAD+ oxidoreductase, EC 1.1.1.23
   H2O + L-histidinal + NAD(+) <=> 2 H(+) + NADH(2-) + L-histidine zwitterion  (intracellular)
   Genes: Noc_2778 or MetaCyc_GCI3_2826_MONOMER

12. L-Histidinol:NAD+ oxidoreductase, EC 1.1.1.23
   H(+) + NADH(2-) + L-histidinal <=> L-histidinol(1+) + NAD(+)  (intracellular)
   Genes: Noc_2778 or MetaCyc_GCI3_2826_MONOMER

Subsystem: Histidine metabolism